Path2Models BMID000000140989: D-Glutamine and D-glutamate metabolism
Organism: Salmonella bongori (strain ATCC 43975 / DSM 13772 / NCTC 12419)
7 reactions and 21 genes.
The model assigns no subsystems; reactions are grouped by the KEGG pathway of their KEGG reaction, so a group may be only a fragment of its pathway. Arrows are two-way because the pipeline did not curate directions.

reaction | equation | compartment | EC | gene rule | PMID
L-Glutamine amidohydrolase | H2O + L-glutamine zwitterion <-> NH4(+) + L-glutamate | intracellular | 1.4.1.13, 1.4.7.1, 3.5.1.2, 3.5.1.38, 4.3.3.6, 6.3.5.4, 6.3.5.5 | glsB or glnA or MetaCyc_GJAH_52_MONOMER or MetaCyc_GJAH_53_MONOMER or MetaCyc_GJAH_581_MONOMER or MetaCyc_GJAH_2982_MONOMER or MetaCyc_GJAH_1372_MONOMER or MetaCyc_GJAH_2981_MONOMER | -
L-glutamate:NAD+ oxidoreductase (deaminating) | H2O + NAD(+) + L-glutamate <-> H(+) + NADH(2-) + NH4(+) + 2-oxoglutarate | intracellular | 1.4.1.2, 1.4.1.3, 1.4.1.4 | SBG_RS08490 or gdhA or aspC or gltB or gltD | -
L-Glutamate:NADP+ oxidoreductase (deaminating) | H2O + NADP(+) + L-glutamate <-> H(+) + NH4(+) + 2-oxoglutarate + NADPH | intracellular | 1.4.1.13, 1.4.1.2, 1.4.1.3, 1.4.1.4 | SBG_RS08490 or gdhA or aspC or gltB or gltD or MetaCyc_GJAH_1664_MONOMER or MetaCyc_GJAH_1172_MONOMER or MetaCyc_GJAH_2982_MONOMER or MetaCyc_GJAH_2981_MONOMER | -
D-Glutamine amidohydrolase | NH4(+) + D-glutamate <-> D-glutamine + H2O | intracellular | 3.5.1.2, 3.5.1.35, 3.5.1.38 | glsB | -
glutamate racemase | L-glutamate <-> D-glutamate | intracellular | 5.1.1.3 | murI or MetaCyc_GJAH_3656_MONOMER | -
UDP-N-acetylmuramoyl-L-alanine:D-glutamate ligase(ADP-forming) | H(+) + ADP + phosphate + UDP-N-acetylmuramoyl-L-alanyl-D-glutamate(4-) <-> UDP-N-acetylmuramoyl-L-alaninate(3-) + ATP + D-glutamate | intracellular | 6.3.2.9 | murD or MetaCyc_GJAH_113_MONOMER | -
UDP-N-acetylmuramate:L-alanine ligase (ADP-forming) | H(+) + UDP-N-acetylmuramoyl-L-alaninate(3-) + ADP + phosphate <-> ATP + L-alanine zwitterion + UDP-N-acetyl-alpha-D-muramate | intracellular | 6.3.2.8 | murC or MetaCyc_GJAH_116_MONOMER | -

Genes: SBG_RS08490, gdhA, aspC, gltB, gltD, MetaCyc_GJAH_1664_MONOMER, MetaCyc_GJAH_1172_MONOMER, MetaCyc_GJAH_2982_MONOMER, MetaCyc_GJAH_2981_MONOMER, glsB, glnA, MetaCyc_GJAH_52_MONOMER, MetaCyc_GJAH_53_MONOMER, MetaCyc_GJAH_581_MONOMER, MetaCyc_GJAH_1372_MONOMER, murC, MetaCyc_GJAH_116_MONOMER, murD, MetaCyc_GJAH_113_MONOMER, murI, MetaCyc_GJAH_3656_MONOMER